pyruvate fermentation to (R)-acetoin II in an organism or community that the file does not name
Subsystem of BL7 (wtscott31/megasphaera-mjr8396c-gem), a genome-scale metabolic model of an organism or community that the file does not name. It holds 7 reactions and 3 genes.

1. pyruvate:pyruvate acetaldehydetransferase (decarboxylating) (rxn00003_c0), EC 2.2.1.6
   H+ + 2 Pyruvate => CO2 + ALCTT  (cytosol)
   Genes: APHX01000001_1_18 or APHX01000016_1_4 or APHX01000023_1_53

2. 2-Acetolactate pyruvate-lyase (carboxylating) (rxn02185_c0), EC 2.2.1.6
   ALCTT + TPP <=> Pyruvate + 2-Hydroxyethyl-ThPP  (cytosol)
   Genes: APHX01000001_1_18 or APHX01000016_1_4 or APHX01000023_1_53

3. pyruvate:thiamin diphosphate acetaldehydetransferase (decarboxylating) (rxn00011_c0), EC 2.2.1.6
   H+ + Pyruvate + TPP => CO2 + 2-Hydroxyethyl-ThPP  (cytosol)
   Genes: APHX01000001_1_18 or APHX01000016_1_4 or APHX01000023_1_53

4. (S)-2-Aceto-2-hydroxybutanoate pyruvate-lyase (carboxylating) (rxn03194_c0), EC 2.2.1.6
   2-Hydroxyethyl-ThPP + 2-Oxobutyrate <=> TPP + 2-Aceto-2-hydroxybutanoate  (cytosol)
   Genes: APHX01000001_1_18 or APHX01000016_1_4 or APHX01000023_1_53

5. (S)-2-Acetolactate pyruvate-lyase (carboxylating) (rxn15491_c0), EC 2.2.1.6
   TPP + (2S)-2-hydroxy-2-methyl-3-oxobutanoate <=> Pyruvate + 2-Hydroxyethyl-ThPP  (cytosol)
   Genes: APHX01000001_1_18 or APHX01000016_1_4 or APHX01000023_1_53

6. pyruvate:2-oxobutanoate acetaldehydetransferase (decarboxylating) (rxn08043_c0), EC 2.2.1.6
   H+ + Pyruvate + 2-Oxobutyrate => CO2 + 2-Aceto-2-hydroxybutanoate  (cytosol)
   Genes: APHX01000001_1_18 or APHX01000016_1_4 or APHX01000023_1_53

7. pyruvate:pyruvate acetaldehydetransferase (decarboxylating) (rxn15021_c0), EC 2.2.1.6
   H+ + 2 Pyruvate => CO2 + (2S)-2-hydroxy-2-methyl-3-oxobutanoate  (cytosol)
   Genes: APHX01000001_1_18 or APHX01000016_1_4 or APHX01000023_1_53